One subsystem of AGORA2 Helicobacter pylori NQ4200, a genome-scale metabolic model of Helicobacter pylori NQ4200, version 2.01: 12 reactions and 13 genes.
Reactions are grouped by the subsystem they have in other AGORA2 strains.

- D-Erythrose 4-phosphate + H2O + NAD+ <-> 4-Phospho-D-erythronate + 2 H+ + NADH in the cytoplasm. Erythrose 4-phosphate dehydrogenase (EC 1.2.1.72), encoded by 992024.3.1227.peg or 992024.3.976.peg. MetaNetX MNXR1822.
- 4-Phospho-D-erythronate + NAD+ <-> H+ + NADH + 2-Oxo-3-hydroxy-4-phosphobutanoate in the cytoplasm. Erythronate 4-phosphate (4per) dehydrogenase (EC 1.1.1.290), encoded by 992024.3.1595_4.peg or 992024.3.356_4.peg. MetaNetX MNXR4160.
- L-glutamate + 2-Oxo-3-hydroxy-4-phosphobutanoate <-> 2-Oxoglutarate + O-Phospho-4-hydroxy-L-threonine in the cytoplasm. O-Phospho-4-hydroxy-L-threonine:2-oxoglutarate aminotransferase (EC 2.6.1.52), encoded by 992024.3.781.peg. MetaNetX MNXR32039.
- H2O + O-Phospho-4-hydroxy-L-threonine -> 4-Hydroxy-L-threonine + phosphate in the cytoplasm. 4-Hydroxy-L-threonine synthase (EC 4.2.3.1), encoded by AYS60_RS07720 or WP_001117369.1. MetaNetX MNXR239.
- NAD+ + O-Phospho-4-hydroxy-L-threonine <-> 2-Amino-3-oxo-4-phosphonooxybutyrate + H+ + NADH in the cytoplasm. NAD-dependent threonine 4-phosphate dehydrogenase (EC 1.1.1.262), encoded by 992024.3.1493_6.peg. MetaNetX MNXR85368.
- 2-Amino-3-oxo-4-phosphonooxybutyrate + H+ -> 3-Amino-2-oxopropyl phosphate + CO2 in the cytoplasm. 4-hydroxythreonine-4-phosphate dehydrogenase (EC 1.1.1.262), encoded by AYS60_RS07195 or WP_001074984.1. MetaNetX MNXR85587.
- 3-Amino-2-oxopropyl phosphate + 1-deoxy-D-xylulose 5-phosphate -> 2 H2O + H+ + Pyridoxine 5-phosphate + phosphate in the cytoplasm. pyridoxine 5-phosphate synthase (EC 2.6.99.2), encoded by 992024.3.1492.peg. MetaNetX MNXR8716.
- NAD+ + O-Phospho-4-hydroxy-L-threonine <-> 3-Amino-2-oxopropyl phosphate + CO2 + NADH in the cytoplasm. 4-(phosphonooxy)threonine:NAD oxidoreductase, encoded by WP_001074984.1 or AYS60_RS07195.
- Glyceraldehyde 3-phosphate + L-glutamine + D-ribulose 5-phosphate(2-) -> L-glutamate + 3 H2O + H+ + phosphate + Pyridoxal 5-phosphate in the cytoplasm. Pyridoxine biosynthesis glutamine amidotransferase (EC 2.4.2.-), no gene assigned. MetaNetX MNXR79873.
- ATP + Pyridoxamine -> ADP + H+ + Pyridoxamine 5-phosphate in the cytoplasm. Pyridoxamine Kinase (EC 2.7.1.35), encoded by WP_000261723.1 or AYS60_RS01420. Rhea 25107; KEGG R02493; MetaNetX MNXR103357.
- ATP + Pyridoxal -> ADP + H+ + Pyridoxal 5-phosphate in the cytoplasm. Pyridoxal Kinase (EC 2.7.1.35), encoded by WP_000261723.1 or AYS60_RS01420. Rhea 10227; KEGG R00174; MetaNetX MNXR103361.
- ATP + Pyridoxine -> ADP + H+ + Pyridoxine 5-phosphate in the cytoplasm. Pyridoxine Kinase (EC 2.7.1.35), encoded by WP_000261723.1 or AYS60_RS01420. Rhea 25111; KEGG R01909; MetaNetX MNXR103362.

Genes: AYS60_RS07720, WP_001117369.1, AYS60_RS07195, WP_001074984.1, 992024.3.1227.peg, 992024.3.976.peg, 992024.3.781.peg, 992024.3.1492.peg, 992024.3.1595_4.peg, 992024.3.356_4.peg, 992024.3.1493_6.peg, WP_000261723.1, AYS60_RS01420

Subsystem: Vitamin B6 metabolism